bin27_SPAdes_re-assembly_contigs.fa_assembly.RAST.mdl (vicru93/Community-scale-metabolic-modelling-in-AD): Reactions with no subsystem
Organism: an organism or community that the file does not name
86 reactions and 96 genes.

1. FACOAL160(ISO) (rxn05250_c0), EC 6.2.1.3
   ATP + CoA + fa6 => PPi + AMP + fa6coa  (cytosol)
   Genes: bin27_SPAdes_re-assembly_contigs.fa_assembly.RAST.CDS.611 and bin27_SPAdes_re-assembly_contigs.fa_assembly.RAST.CDS.611_mRNA

2. isohexadecanoyl-CDPdiacylglycerol-serine O-phosphatidyltransferase (rxn10231_c0), EC 2.7.8.8
   L-Serine + CDP-1,2-diisohexadecanoylglycerol => CMP + 2 H+ + Diisohexadecanoylphosphatidylserine  (cytosol)
   Genes: bin27_SPAdes_re-assembly_contigs.fa_assembly.RAST.CDS.664 and bin27_SPAdes_re-assembly_contigs.fa_assembly.RAST.CDS.664_mRNA

3. isohexadecanoyl-phosphatidylserine decarboxylase (rxn10237_c0), EC 4.1.1.65
   2 H+ + Diisohexadecanoylphosphatidylserine => CO2 + Diisohexadecanoylphosphatidylethanolamine  (cytosol)
   Genes: bin27_SPAdes_re-assembly_contigs.fa_assembly.RAST.CDS.665_mRNA and bin27_SPAdes_re-assembly_contigs.fa_assembly.RAST.CDS.665

4. isotetradecanoyl-CDPdiacylglycerol-serine O-phosphatidyltransferase (rxn10228_c0), EC 2.7.8.8
   L-Serine + CDP-1,2-diisotetradecanoylglycerol => CMP + 2 H+ + Diisotetradecanoylphosphatidylserine  (cytosol)
   Genes: bin27_SPAdes_re-assembly_contigs.fa_assembly.RAST.CDS.664 and bin27_SPAdes_re-assembly_contigs.fa_assembly.RAST.CDS.664_mRNA

5. isotetradecanoyl-phosphatidylserine decarboxylase (rxn10234_c0), EC 4.1.1.65
   2 H+ + Diisotetradecanoylphosphatidylserine => CO2 + Diisotetradecanoylphosphatidylethanolamine  (cytosol)
   Genes: bin27_SPAdes_re-assembly_contigs.fa_assembly.RAST.CDS.665_mRNA and bin27_SPAdes_re-assembly_contigs.fa_assembly.RAST.CDS.665

6. Methyltransferase (rxn11944_c0), EC 2.1.1.-
   S-Adenosyl-L-methionine + Tetrahydropteroyltri-L-glutamate => S-Adenosyl-homocysteine + H+ + 5-Methyltetrahydropteroyltri-L-glutamate  (cytosol)
   Genes: bin27_SPAdes_re-assembly_contigs.fa_assembly.RAST.CDS.2476_mRNA and bin27_SPAdes_re-assembly_contigs.fa_assembly.RAST.CDS.2476

7. rxn11940 (rxn11940_c0)
   H2O + NAD + Mg-Protoporphyrin IX 13-monomethyl ester <=> NADH + H+ + 13(1)-Hydroxy-Mg-protoporphyrin IX 13-monomethyl ester  (cytosol)
   Genes: bin27_SPAdes_re-assembly_contigs.fa_assembly.RAST.CDS.1241_mRNA and bin27_SPAdes_re-assembly_contigs.fa_assembly.RAST.CDS.1242 and bin27_SPAdes_re-assembly_contigs.fa_assembly.RAST.CDS.1242_mRNA and bin27_SPAdes_re-assembly_contigs.fa_assembly.RAST.CDS.1241

8. rxn11941 (rxn11941_c0)
   NAD + 13(1)-Hydroxy-Mg-protoporphyrin IX 13-monomethyl ester <=> NADH + H+ + 13(1)-Oxo-Mg-protoporphyrin IX 13-monomethyl ester  (cytosol)
   Genes: bin27_SPAdes_re-assembly_contigs.fa_assembly.RAST.CDS.1241_mRNA and bin27_SPAdes_re-assembly_contigs.fa_assembly.RAST.CDS.1242 and bin27_SPAdes_re-assembly_contigs.fa_assembly.RAST.CDS.1242_mRNA and bin27_SPAdes_re-assembly_contigs.fa_assembly.RAST.CDS.1241

9. rxn11942 (rxn11942_c0)
   NAD + 13(1)-Oxo-Mg-protoporphyrin IX 13-monomethyl ester <=> NADH + 2 H+ + Divinylprotochlorophyllide  (cytosol)
   Genes: bin27_SPAdes_re-assembly_contigs.fa_assembly.RAST.CDS.1241_mRNA and bin27_SPAdes_re-assembly_contigs.fa_assembly.RAST.CDS.1242 and bin27_SPAdes_re-assembly_contigs.fa_assembly.RAST.CDS.1242_mRNA and bin27_SPAdes_re-assembly_contigs.fa_assembly.RAST.CDS.1241

10. Gly-Phe aminopeptidase (rxn12846_c0), EC 3.4.11.2
   H2O + Gly-Phe <=> Glycine + L-Phenylalanine  (cytosol)
   Genes: bin27_SPAdes_re-assembly_contigs.fa_assembly.RAST.CDS.2202_mRNA and bin27_SPAdes_re-assembly_contigs.fa_assembly.RAST.CDS.2202

11. aminopeptidase (rxn12641_c0), EC 3.4.13.18
   H2O + L-alanylglycine <=> Glycine + L-Alanine  (cytosol)
   Genes: bin27_SPAdes_re-assembly_contigs.fa_assembly.RAST.CDS.2202_mRNA and bin27_SPAdes_re-assembly_contigs.fa_assembly.RAST.CDS.2202

12. Gly-Try aminopeptidase (rxn12847_c0), EC 3.4.11.2
   H2O + Gly-Tyr <=> Glycine + L-Tyrosine  (cytosol)
   Genes: bin27_SPAdes_re-assembly_contigs.fa_assembly.RAST.CDS.2202_mRNA and bin27_SPAdes_re-assembly_contigs.fa_assembly.RAST.CDS.2202

13. aminopeptidase (rxn12646_c0), EC 3.4.13.18
   H2O + Gly-Gln <=> Glycine + L-Glutamine  (cytosol)
   Genes: bin27_SPAdes_re-assembly_contigs.fa_assembly.RAST.CDS.2202_mRNA and bin27_SPAdes_re-assembly_contigs.fa_assembly.RAST.CDS.2202

14. Gly-Cys aminopeptidase (rxn12844_c0), EC 3.4.11.2
   H2O + Gly-Cys <=> Glycine + L-Cysteine  (cytosol)
   Genes: bin27_SPAdes_re-assembly_contigs.fa_assembly.RAST.CDS.2202_mRNA and bin27_SPAdes_re-assembly_contigs.fa_assembly.RAST.CDS.2202

15. Protein synthesis (B. subtilis) (rxn05296_c0)
   0.760143 L-Alanine + 27.7021 H2O + 35.617 ATP + 0.437749 L-Arginine + 0.356744 L-Asparagine + 0.356744 L-Aspartate + 0.135503 L-Cysteine + 0.38947 L-Glutamine + 0.38947 L-Glutamate + 0.9066 Glycine + 0.140237 L-Histidine + 0.429905 L-Isoleucine + 0.666697 L-Leucine + 0.507799 L-Lysine + 0.227461 L-Methionine + 0.274117 L-Phenylalanine + 0.327128 L-Proline + 0.319284 L-Serine + 0.375405 L-Threonine + 0.0841142 L-Tryptophan + 0.204066 L-Tyrosine + 0.626262 L-Valine => Protein + 35.617 ADP + 35.617 Phosphate + 35.617 H+  (cytosol)
   Genes: bin27_SPAdes_re-assembly_contigs.fa_assembly.RAST.CDS.1342_mRNA and bin27_SPAdes_re-assembly_contigs.fa_assembly.RAST.CDS.1671_mRNA and bin27_SPAdes_re-assembly_contigs.fa_assembly.RAST.CDS.2857 and bin27_SPAdes_re-assembly_contigs.fa_assembly.RAST.CDS.1691_mRNA and bin27_SPAdes_re-assembly_contigs.fa_assembly.RAST.CDS.1754 and bin27_SPAdes_re-assembly_contigs.fa_assembly.RAST.CDS.1341_mRNA and bin27_SPAdes_re-assembly_contigs.fa_assembly.RAST.CDS.3176 and bin27_SPAdes_re-assembly_contigs.fa_assembly.RAST.CDS.790_mRNA and bin27_SPAdes_re-assembly_contigs.fa_assembly.RAST.CDS.2936 and bin27_SPAdes_re-assembly_contigs.fa_assembly.RAST.CDS.2540 and bin27_SPAdes_re-assembly_contigs.fa_assembly.RAST.CDS.1754_mRNA and bin27_SPAdes_re-assembly_contigs.fa_assembly.RAST.CDS.3096 and bin27_SPAdes_re-assembly_contigs.fa_assembly.RAST.CDS.2148 and bin27_SPAdes_re-assembly_contigs.fa_assembly.RAST.CDS.1409_mRNA and bin27_SPAdes_re-assembly_contigs.fa_assembly.RAST.CDS.1409 and bin27_SPAdes_re-assembly_contigs.fa_assembly.RAST.CDS.1630 and bin27_SPAdes_re-assembly_contigs.fa_assembly.RAST.CDS.2540_mRNA and bin27_SPAdes_re-assembly_contigs.fa_assembly.RAST.CDS.3176_mRNA and bin27_SPAdes_re-assembly_contigs.fa_assembly.RAST.CDS.1630_mRNA and bin27_SPAdes_re-assembly_contigs.fa_assembly.RAST.CDS.1691 and bin27_SPAdes_re-assembly_contigs.fa_assembly.RAST.CDS.1777_mRNA and bin27_SPAdes_re-assembly_contigs.fa_assembly.RAST.CDS.2936_mRNA and bin27_SPAdes_re-assembly_contigs.fa_assembly.RAST.CDS.1342 and bin27_SPAdes_re-assembly_contigs.fa_assembly.RAST.CDS.1536_mRNA and bin27_SPAdes_re-assembly_contigs.fa_assembly.RAST.CDS.1777 and bin27_SPAdes_re-assembly_contigs.fa_assembly.RAST.CDS.2416 and bin27_SPAdes_re-assembly_contigs.fa_assembly.RAST.CDS.2543 and bin27_SPAdes_re-assembly_contigs.fa_assembly.RAST.CDS.3095 and bin27_SPAdes_re-assembly_contigs.fa_assembly.RAST.CDS.2857_mRNA and bin27_SPAdes_re-assembly_contigs.fa_assembly.RAST.CDS.1341 and bin27_SPAdes_re-assembly_contigs.fa_assembly.RAST.CDS.1536 and bin27_SPAdes_re-assembly_contigs.fa_assembly.RAST.CDS.1671 and bin27_SPAdes_re-assembly_contigs.fa_assembly.RAST.CDS.790

16. GramNegativeBiomass (bio1_biomass)
   0.0332 DNA + 0.6256 Protein + 0.2202 mRNA + 0.00548423 CoM + 0.00548423 5-O-({[(2S)-1-{[(1S)-1-carboxylato-4-{[(1S)-1-carboxylato-4-{[(1S)-1,3-dicarboxylatopropyl]amino}-4-oxobutyl]amino}-4-oxobutyl]amino}-1-oxopropan-2-yl]oxy}phosphinato)-1-deoxy-1-(8-hydroxy-2,4-dioxo-2H-pyrimido[4,5-b]quinolin-3-id-10(4H)-yl)-D-ribitol + 0.00548423 Calomide + 0.00548423 HTP + 0.00548423 Tetrahydrofolate + 0.00548423 Acetyl-CoA + 0.00548423 CoA + 0.00548423 NAD + 0.00548423 NADH + 0.00548423 NADP + 0.00548423 NADPH + 0.00548423 Succinyl-CoA + 0.00548423 methanofuran b + 0.00548423 Putrescine + 0.00548423 Spermidine + 0.00548423 ACP + 0.0106068 2,3-bis-O-geranylgeranyl-sn-glycero-1-phosphoethanolamine + 0.0106068 (2S)-2,3-bis{[(3R,7R,11R)-3,7,11,15-tetramethylhexadecyl]oxy}propyl (1S,2R,3S,4S,5R,6R)-2,3,4,6-tetrahydroxy-5-(phosphonatooxy)cyclohexyl phosphate + 0.0106068 2,3-O-diphytanyl-sn-glycero-1-phospho-myo-inositol + 0.0106068 2,3-O-phytanyl-sn-glycero-1-phosphoethanolamine + 0.0106068 (2S,8S,12E,16E,20E)-2-azaniumyl-13,17,21,25-tetramethyl-5-oxido-8-{[(2E,6E,10E)-3,7,11,15-tetramethylhexadeca-2,6,10,14-tetraen-1-yl]oxy}-4,6,10-trioxa-5-phosphahexacosa-12,16,20,24-tetraen-1-oate 5-oxide + 0.0106068 (2S,8S,13R,17R,21R)-2-azaniumyl-13,17,21,25-tetramethyl-5-oxido-8-{[(3R,7R,11R)-3,7,11,15-tetramethylhexadecyl]oxy}-4,6,10-trioxa-5-phosphahexacosan-1-oate 5-oxide + 0.00432681 UDP-glucose + 0.00432681 UDP-galactose + 0.00432681 UDP-N-acetyl-D-galactosamine + 0.00432681 UDPglucuronate + 40 ATP + 40 H2O => 0.00548423 Dimethylbenzimidazole + 0.00548423 Cobinamide + 39.9945 ADP + 0.00548423 apo-ACP + 39.9945 Phosphate + 40 H+ + Biomass  (cytosol)

17. Gly-Leu aminopeptidase (rxn12845_c0), EC 3.4.11.2
   H2O + Gly-Leu <=> Glycine + L-Leucine  (cytosol)
   Genes: bin27_SPAdes_re-assembly_contigs.fa_assembly.RAST.CDS.2202_mRNA and bin27_SPAdes_re-assembly_contigs.fa_assembly.RAST.CDS.2202

18. aminopeptidase (rxn12635_c0), EC 3.4.13.18
   H2O + Gly-Met <=> Glycine + L-Methionine  (cytosol)
   Genes: bin27_SPAdes_re-assembly_contigs.fa_assembly.RAST.CDS.2202_mRNA and bin27_SPAdes_re-assembly_contigs.fa_assembly.RAST.CDS.2202

19. methionyl aminopeptidase (rxn12645_c0)
   H2O + gly-asn-L <=> Glycine + L-Asparagine  (cytosol)
   Genes: bin27_SPAdes_re-assembly_contigs.fa_assembly.RAST.CDS.2202_mRNA and bin27_SPAdes_re-assembly_contigs.fa_assembly.RAST.CDS.2202

20. methionyl aminopeptidase (rxn12636_c0)
   H2O + H+ + met-L-ala-L <=> L-Alanine + L-Methionine  (cytosol)
   Genes: bin27_SPAdes_re-assembly_contigs.fa_assembly.RAST.CDS.2202_mRNA and bin27_SPAdes_re-assembly_contigs.fa_assembly.RAST.CDS.2202

21. methionyl aminopeptidase (rxn12644_c0)
   H2O + ala-L-Thr-L <=> L-Alanine + L-Threonine  (cytosol)
   Genes: bin27_SPAdes_re-assembly_contigs.fa_assembly.RAST.CDS.2202_mRNA and bin27_SPAdes_re-assembly_contigs.fa_assembly.RAST.CDS.2202

22. methionyl aminopeptidase (rxn12640_c0)
   H2O + ala-L-glu-L <=> L-Glutamate + L-Alanine  (cytosol)
   Genes: bin27_SPAdes_re-assembly_contigs.fa_assembly.RAST.CDS.2202_mRNA and bin27_SPAdes_re-assembly_contigs.fa_assembly.RAST.CDS.2202

23. aminopeptidase (rxn12633_c0), EC 3.4.13.18
   H2O + ala-L-asp-L <=> L-Alanine + L-Aspartate  (cytosol)
   Genes: bin27_SPAdes_re-assembly_contigs.fa_assembly.RAST.CDS.2202_mRNA and bin27_SPAdes_re-assembly_contigs.fa_assembly.RAST.CDS.2202

24. aminopeptidase (rxn12642_c0), EC 3.4.13.18
   H2O + Ala-His <=> L-Alanine + L-Histidine  (cytosol)
   Genes: bin27_SPAdes_re-assembly_contigs.fa_assembly.RAST.CDS.2202_mRNA and bin27_SPAdes_re-assembly_contigs.fa_assembly.RAST.CDS.2202

25. 13-methyl-3-oxo-tetra-decanoyl-ACP:NADP+ oxidoreductase (rxn05401_c0), EC 1.1.1.0
   NADPH + H+ + 13-methyl-3-oxo-tetra-decanoyl-ACP <=> NADP + 13-methyl-3-hydroxy-tetra-decanoyl-ACP  (cytosol)
   Genes: bin27_SPAdes_re-assembly_contigs.fa_assembly.RAST.CDS.1207 and bin27_SPAdes_re-assembly_contigs.fa_assembly.RAST.CDS.1207_mRNA

26. anteisopentadecanoyl-CDPdiacylglycerol-serine O-phosphatidyltransferase (rxn10230_c0), EC 2.7.8.8
   L-Serine + CDP-1,2-dianteisopentadecanoylglycerol => CMP + 2 H+ + Dianteisopentadecanoylphosphatidylserine  (cytosol)
   Genes: bin27_SPAdes_re-assembly_contigs.fa_assembly.RAST.CDS.664 and bin27_SPAdes_re-assembly_contigs.fa_assembly.RAST.CDS.664_mRNA

27. anteisopentadecanoyl-phosphatidylserine decarboxylase (rxn10236_c0), EC 4.1.1.65
   2 H+ + Dianteisopentadecanoylphosphatidylserine => CO2 + Dianteisopentadecanoylphosphatidylethanolamine  (cytosol)
   Genes: bin27_SPAdes_re-assembly_contigs.fa_assembly.RAST.CDS.665_mRNA and bin27_SPAdes_re-assembly_contigs.fa_assembly.RAST.CDS.665

28. 8-methyl-3-oxo-nonanoyl-ACP:NADP+ oxidoreductase (rxn05418_c0), EC 1.1.1.0
   NADPH + H+ + 8-methyl-3-oxo-nonanoyl-ACP <=> NADP + 8-methyl-3-hydroxy-nonanoyl-ACP  (cytosol)
   Genes: bin27_SPAdes_re-assembly_contigs.fa_assembly.RAST.CDS.1207 and bin27_SPAdes_re-assembly_contigs.fa_assembly.RAST.CDS.1207_mRNA

29. NAD kinase (dTTP) (rxn10060_c0), EC 2.7.1.23
   NAD + TTP => NADP + H+ + dTDP  (cytosol)
   Genes: bin27_SPAdes_re-assembly_contigs.fa_assembly.RAST.CDS.229 and bin27_SPAdes_re-assembly_contigs.fa_assembly.RAST.CDS.229_mRNA

30. palmitoyl-lipoteichoic acid synthesis (n=24), linked, N-acetylglucosamine substituted (rxn10307_c0), EC 2.7.8.-
   24 UDP-N-acetylglucosamine + Palmitoyllipoteichoic acid (n=24), linked, unsubstituted <=> 24 UDP + Palmitoyllipoteichoic acid (n=24), linked, N-acetyl-D-glucosamine  (cytosol)
   Genes: bin27_SPAdes_re-assembly_contigs.fa_assembly.RAST.CDS.75_mRNA and bin27_SPAdes_re-assembly_contigs.fa_assembly.RAST.CDS.75

31. methionyl aminopeptidase (rxn12638_c0)
   H2O + gly-pro-L => Glycine + L-Proline  (cytosol)
   Genes: bin27_SPAdes_re-assembly_contigs.fa_assembly.RAST.CDS.2202_mRNA and bin27_SPAdes_re-assembly_contigs.fa_assembly.RAST.CDS.2202

32. FACOAL150(anteiso) (rxn05248_c0), EC 6.2.1.3
   ATP + CoA + fa4 => PPi + AMP + fa4coa  (cytosol)
   Genes: bin27_SPAdes_re-assembly_contigs.fa_assembly.RAST.CDS.611 and bin27_SPAdes_re-assembly_contigs.fa_assembly.RAST.CDS.611_mRNA

33. 3-Hydroxyoctodecanoyl-ACP:NADP+ oxidoreductase (rxn05461_c0), EC 1.1.1.0
   NADPH + H+ + 3-Oxooctodecanoyl-ACP <=> NADP + 3-Hydroxyoctodecanoyl-ACP  (cytosol)
   Genes: bin27_SPAdes_re-assembly_contigs.fa_assembly.RAST.CDS.1207 and bin27_SPAdes_re-assembly_contigs.fa_assembly.RAST.CDS.1207_mRNA

34. anteisopentadecanoyl-lipoteichoic acid synthesis (n=24), linked, N-acetylglucosamine substituted (rxn10314_c0), EC 2.7.8.-
   24 UDP-N-acetylglucosamine + Anteisopentadecanoyllipoteichoic acid (n=24), linked, unsubstituted <=> 24 UDP + Anteisopentadecanoyllipoteichoic acid (n=24), linked, N-acetyl-D-glucosamine  (cytosol)
   Genes: bin27_SPAdes_re-assembly_contigs.fa_assembly.RAST.CDS.75_mRNA and bin27_SPAdes_re-assembly_contigs.fa_assembly.RAST.CDS.75

35. 4-methyl-3-oxo-pentanoyl-ACP:NADP+ oxidoreductase (rxn05410_c0), EC 1.1.1.0
   NADPH + H+ + 4-methyl-3-oxo-pentanoyl-ACP <=> NADP + 4-methyl-3-hydroxy-pentanoyl-ACP  (cytosol)
   Genes: bin27_SPAdes_re-assembly_contigs.fa_assembly.RAST.CDS.1207 and bin27_SPAdes_re-assembly_contigs.fa_assembly.RAST.CDS.1207_mRNA

36. 10-methyl-3-oxo-undecanoyl-ACP:NADP+ oxidoreductase (rxn05422_c0), EC 1.1.1.0
   NADPH + H+ + 10-methyl-3-oxo-undecanoyl-ACP <=> NADP + 10-methyl-3-hydroxy-undecanoyl-ACP  (cytosol)
   Genes: bin27_SPAdes_re-assembly_contigs.fa_assembly.RAST.CDS.1207 and bin27_SPAdes_re-assembly_contigs.fa_assembly.RAST.CDS.1207_mRNA

37. 5-methyl-3-oxo-hexanoyl-ACP:NADP+ oxidoreductase (rxn05385_c0), EC 1.1.1.0
   NADPH + H+ + 5-methyl-3-oxo-hexanoyl-ACP <=> NADP + 5-methyl-3-hydroxy-hexanoyl-ACP  (cytosol)
   Genes: bin27_SPAdes_re-assembly_contigs.fa_assembly.RAST.CDS.1207 and bin27_SPAdes_re-assembly_contigs.fa_assembly.RAST.CDS.1207_mRNA

38. anteisoheptadecanoyl-CDPdiacylglycerol-serine O-phosphatidyltransferase (rxn10227_c0), EC 2.7.8.8
   L-Serine + CDP-1,2-dianteisoheptadecanoylglycerol => CMP + 2 H+ + Dianteisoheptadecanoylphosphatidylserine  (cytosol)
   Genes: bin27_SPAdes_re-assembly_contigs.fa_assembly.RAST.CDS.664 and bin27_SPAdes_re-assembly_contigs.fa_assembly.RAST.CDS.664_mRNA

39. anteisoheptadecanoyl-phosphatidylserine decarboxylase (rxn10233_c0), EC 4.1.1.65
   2 H+ + Dianteisoheptadecanoylphosphatidylserine => CO2 + Dianteisoheptadecanoylphosphatidylethanolamine  (cytosol)
   Genes: bin27_SPAdes_re-assembly_contigs.fa_assembly.RAST.CDS.665_mRNA and bin27_SPAdes_re-assembly_contigs.fa_assembly.RAST.CDS.665

40. 7-methyl-3-oxo-octanoyl-ACP:NADP+ oxidoreductase (rxn05389_c0), EC 1.1.1.0
   NADPH + H+ + 7-methyl-3-oxo-octanoyl-ACP <=> NADP + 7-methyl-3-hydroxy-octanoyl-ACP  (cytosol)
   Genes: bin27_SPAdes_re-assembly_contigs.fa_assembly.RAST.CDS.1207 and bin27_SPAdes_re-assembly_contigs.fa_assembly.RAST.CDS.1207_mRNA

41. aminopeptidase (rxn12643_c0), EC 3.4.13.18
   H2O + Ala-Leu => L-Alanine + L-Leucine  (cytosol)
   Genes: bin27_SPAdes_re-assembly_contigs.fa_assembly.RAST.CDS.2202_mRNA and bin27_SPAdes_re-assembly_contigs.fa_assembly.RAST.CDS.2202

42. FACOAL170(anteiso) (rxn05251_c0), EC 6.2.1.3
   ATP + CoA + fa12 => PPi + AMP + fa12coa  (cytosol)
   Genes: bin27_SPAdes_re-assembly_contigs.fa_assembly.RAST.CDS.611 and bin27_SPAdes_re-assembly_contigs.fa_assembly.RAST.CDS.611_mRNA

43. 14-methyl-3-oxo-pentadecanoyl-ACP:NADP+ oxidoreductase (rxn05430_c0), EC 1.1.1.0
   NADPH + H+ + 14-methyl-3-oxo-pentadecanoyl-ACP <=> NADP + 14-methyl-3-hydroxy-pentadecanoyl-ACP  (cytosol)
   Genes: bin27_SPAdes_re-assembly_contigs.fa_assembly.RAST.CDS.1207 and bin27_SPAdes_re-assembly_contigs.fa_assembly.RAST.CDS.1207_mRNA

44. dTDP-6-deoxy-L-mannose:NADP+ 4-oxidoreductase (rxn03269_c0), EC 1.1.1.133
   NADP + GDP-L-rhamnose <=> NADPH + H+ + GDP-4-oxo-L-rhamnose  (cytosol)
   Genes: bin27_SPAdes_re-assembly_contigs.fa_assembly.RAST.CDS.2170_mRNA and bin27_SPAdes_re-assembly_contigs.fa_assembly.RAST.CDS.2170

45. 6-methyl-3-oxo-octanoyl-ACP:NADP+ oxidoreductase (rxn05364_c0), EC 1.1.1.0
   NADPH + H+ + 6-methyl-3-oxo-octanoyl-ACP <=> NADP + 6-methyl-3-hydroxy-octanoyl-ACP  (cytosol)
   Genes: bin27_SPAdes_re-assembly_contigs.fa_assembly.RAST.CDS.1207 and bin27_SPAdes_re-assembly_contigs.fa_assembly.RAST.CDS.1207_mRNA

46. 12-methyl-3-oxo-tetra-decanoyl-ACP:NADP+ oxidoreductase (rxn05376_c0), EC 1.1.1.0
   NADPH + H+ + 12-methyl-3-oxo-tetra-decanoyl-ACP <=> NADP + 12-methyl-3-hydroxy-tetra-decanoyl-ACP  (cytosol)
   Genes: bin27_SPAdes_re-assembly_contigs.fa_assembly.RAST.CDS.1207 and bin27_SPAdes_re-assembly_contigs.fa_assembly.RAST.CDS.1207_mRNA

47. 14-methyl-3-oxo-hexa-decanoyl-ACP:NADP+ oxidoreductase (rxn05380_c0), EC 1.1.1.0
   NADPH + H+ + 14-methyl-3-oxo-hexa-decanoyl-ACP <=> NADP + 14-methyl-3-hydroxy-hexa-decanoyl-ACP  (cytosol)
   Genes: bin27_SPAdes_re-assembly_contigs.fa_assembly.RAST.CDS.1207 and bin27_SPAdes_re-assembly_contigs.fa_assembly.RAST.CDS.1207_mRNA

48. 11-methyl-3-oxo-dodecanoyl-ACP:NADP+ oxidoreductase (rxn05397_c0), EC 1.1.1.0
   NADPH + H+ + 11-methyl-3-oxo-dodecanoyl-ACP <=> NADP + 11-methyl-3-hydroxy-dodecanoyl-ACP  (cytosol)
   Genes: bin27_SPAdes_re-assembly_contigs.fa_assembly.RAST.CDS.1207 and bin27_SPAdes_re-assembly_contigs.fa_assembly.RAST.CDS.1207_mRNA

49. 15-methyl-3-oxo-hexa-decanoyl-ACP:NADP+ oxidoreductase (rxn05405_c0), EC 1.1.1.0
   NADPH + H+ + 15-methyl-3-oxo-hexa-decanoyl-ACP <=> NADP + 15-methyl-3-hydroxy-hexa-decanoyl-ACP  (cytosol)
   Genes: bin27_SPAdes_re-assembly_contigs.fa_assembly.RAST.CDS.1207 and bin27_SPAdes_re-assembly_contigs.fa_assembly.RAST.CDS.1207_mRNA

50. isopentadecanoyl-lipoteichoic acid synthesis (n=24), linked, N-acetylglucosamine substituted (rxn10313_c0), EC 2.7.8.-
   24 UDP-N-acetylglucosamine + Isopentadecanoyllipoteichoic acid (n=24), linked, unsubstituted <=> 24 UDP + Isopentadecanoyllipoteichoic acid (n=24), linked, N-acetyl-D-glucosamine  (cytosol)
   Genes: bin27_SPAdes_re-assembly_contigs.fa_assembly.RAST.CDS.75_mRNA and bin27_SPAdes_re-assembly_contigs.fa_assembly.RAST.CDS.75

51. 9-methyl-3-oxo-decanoyl-ACP:NADP+ oxidoreductase (rxn05393_c0), EC 1.1.1.0
   NADPH + H+ + 9-methyl-3-oxo-decanoyl-ACP <=> NADP + 9-methyl-3-hydroxy-decanoyl-ACP  (cytosol)
   Genes: bin27_SPAdes_re-assembly_contigs.fa_assembly.RAST.CDS.1207 and bin27_SPAdes_re-assembly_contigs.fa_assembly.RAST.CDS.1207_mRNA

52. DNA synthesis (rxn05294_c0)
   0.516638 dATP + 0.516638 dCTP + 0.516638 dGTP + 0.516638 TTP => DNA + 2.06655 PPi  (cytosol)
   Genes: bin27_SPAdes_re-assembly_contigs.fa_assembly.RAST.CDS.2421_mRNA and bin27_SPAdes_re-assembly_contigs.fa_assembly.RAST.CDS.544 and bin27_SPAdes_re-assembly_contigs.fa_assembly.RAST.CDS.982_mRNA and bin27_SPAdes_re-assembly_contigs.fa_assembly.RAST.CDS.544_mRNA and bin27_SPAdes_re-assembly_contigs.fa_assembly.RAST.CDS.2420 and bin27_SPAdes_re-assembly_contigs.fa_assembly.RAST.CDS.2420_mRNA and bin27_SPAdes_re-assembly_contigs.fa_assembly.RAST.CDS.1257 and bin27_SPAdes_re-assembly_contigs.fa_assembly.RAST.CDS.981 and bin27_SPAdes_re-assembly_contigs.fa_assembly.RAST.CDS.981_mRNA and bin27_SPAdes_re-assembly_contigs.fa_assembly.RAST.CDS.1257_mRNA and bin27_SPAdes_re-assembly_contigs.fa_assembly.RAST.CDS.982 and bin27_SPAdes_re-assembly_contigs.fa_assembly.RAST.CDS.2421

53. FACOAL140(ISO) (rxn05247_c0), EC 6.2.1.3
   ATP + CoA + fa1 => PPi + AMP + fa1coa  (cytosol)
   Genes: bin27_SPAdes_re-assembly_contigs.fa_assembly.RAST.CDS.611 and bin27_SPAdes_re-assembly_contigs.fa_assembly.RAST.CDS.611_mRNA

54. isopentadecanoyl-CDPdiacylglycerol-serine O-phosphatidyltransferase (rxn10229_c0), EC 2.7.8.8
   L-Serine + CDP-1,2-diisopentadecanoylglycerol => CMP + 2 H+ + Diisopentadecanoylphosphatidylserine  (cytosol)
   Genes: bin27_SPAdes_re-assembly_contigs.fa_assembly.RAST.CDS.664 and bin27_SPAdes_re-assembly_contigs.fa_assembly.RAST.CDS.664_mRNA

55. isopentadecanoyl-phosphatidylserine decarboxylase (rxn10235_c0), EC 4.1.1.65
   2 H+ + Diisopentadecanoylphosphatidylserine => CO2 + Diisopentadecanoylphosphatidylethanolamine  (cytosol)
   Genes: bin27_SPAdes_re-assembly_contigs.fa_assembly.RAST.CDS.665_mRNA and bin27_SPAdes_re-assembly_contigs.fa_assembly.RAST.CDS.665

56. isoheptadecanoyl-CDPdiacylglycerol-serine O-phosphatidyltransferase (rxn10226_c0), EC 2.7.8.8
   L-Serine + CDP-1,2-diisoheptadecanoylglycerol => CMP + 2 H+ + Diisoheptadecanoylphosphatidylserine  (cytosol)
   Genes: bin27_SPAdes_re-assembly_contigs.fa_assembly.RAST.CDS.664 and bin27_SPAdes_re-assembly_contigs.fa_assembly.RAST.CDS.664_mRNA

57. isoheptadecanoyl-phosphatidylserine decarboxylase (rxn10232_c0), EC 4.1.1.65
   2 H+ + Diisoheptadecanoylphosphatidylserine => CO2 + Diisoheptadecanoylphosphatidylethanolamine  (cytosol)
   Genes: bin27_SPAdes_re-assembly_contigs.fa_assembly.RAST.CDS.665_mRNA and bin27_SPAdes_re-assembly_contigs.fa_assembly.RAST.CDS.665

58. beta-glucosidase (methyl-alpha-D-glucoside) (rxn09978_c0), EC 3.2.1.21
   H2O + alpha-Methyl-D-glucoside <=> D-Glucose + Methanol  (cytosol)
   Genes: bin27_SPAdes_re-assembly_contigs.fa_assembly.RAST.CDS.3191_mRNA and bin27_SPAdes_re-assembly_contigs.fa_assembly.RAST.CDS.3191

59. beta-glucosidase (rxn09979_c0), EC 3.2.1.21
   H2O + beta-Methylglucoside <=> D-Glucose + Methanol  (cytosol)
   Genes: bin27_SPAdes_re-assembly_contigs.fa_assembly.RAST.CDS.3191_mRNA and bin27_SPAdes_re-assembly_contigs.fa_assembly.RAST.CDS.3191

60. FACOAL170(ISO) (rxn05252_c0), EC 6.2.1.3
   ATP + CoA + fa11 => PPi + AMP + fa11coa  (cytosol)
   Genes: bin27_SPAdes_re-assembly_contigs.fa_assembly.RAST.CDS.611 and bin27_SPAdes_re-assembly_contigs.fa_assembly.RAST.CDS.611_mRNA

61. stearoyl-lipoteichoic acid synthesis (n=24), linked, N-acetylglucosamine substituted (rxn10309_c0), EC 2.7.8.-
   24 UDP-N-acetylglucosamine + Stearoyllipoteichoic acid (n=24), linked, unsubstituted <=> 24 UDP + Stearoyllipoteichoic acid (n=24), linked, N-acetyl-D-glucosamine  (cytosol)
   Genes: bin27_SPAdes_re-assembly_contigs.fa_assembly.RAST.CDS.75_mRNA and bin27_SPAdes_re-assembly_contigs.fa_assembly.RAST.CDS.75

62. FACOAL150(ISO) (rxn05249_c0), EC 6.2.1.3
   ATP + CoA + fa3 => PPi + AMP + fa3coa  (cytosol)
   Genes: bin27_SPAdes_re-assembly_contigs.fa_assembly.RAST.CDS.611 and bin27_SPAdes_re-assembly_contigs.fa_assembly.RAST.CDS.611_mRNA

63. isohexadecanoyl-lipoteichoic acid synthesis (n=24), linked, N-acetylglucosamine substituted (rxn10315_c0), EC 2.7.8.-
   24 UDP-N-acetylglucosamine + Isohexadecanoyllipoteichoic acid (n=24), linked, unsubstituted <=> 24 UDP + Isohexadecanoyllipoteichoic acid (n=24), linked, N-acetyl-D-glucosamine  (cytosol)
   Genes: bin27_SPAdes_re-assembly_contigs.fa_assembly.RAST.CDS.75_mRNA and bin27_SPAdes_re-assembly_contigs.fa_assembly.RAST.CDS.75

64. 3-(indol-3-yl)pyruvate:ferredoxin oxidoreductase (decarboxylating,CoA-indole-acetylating) (rxn07193_c0), EC 1.2.7.8
   CoA + Indolepyruvate + Oxidizedferredoxin <=> CO2 + S-2-(Indol-3-yl)acetyl-CoA + Reducedferredoxin  (cytosol)
   Genes: bin27_SPAdes_re-assembly_contigs.fa_assembly.RAST.CDS.990 and bin27_SPAdes_re-assembly_contigs.fa_assembly.RAST.CDS.473_mRNA and bin27_SPAdes_re-assembly_contigs.fa_assembly.RAST.CDS.989_mRNA and bin27_SPAdes_re-assembly_contigs.fa_assembly.RAST.CDS.472_mRNA and bin27_SPAdes_re-assembly_contigs.fa_assembly.RAST.CDS.725_mRNA and bin27_SPAdes_re-assembly_contigs.fa_assembly.RAST.CDS.990_mRNA and bin27_SPAdes_re-assembly_contigs.fa_assembly.RAST.CDS.473 and bin27_SPAdes_re-assembly_contigs.fa_assembly.RAST.CDS.989 and bin27_SPAdes_re-assembly_contigs.fa_assembly.RAST.CDS.472 and bin27_SPAdes_re-assembly_contigs.fa_assembly.RAST.CDS.725

65. Formylmethanofuran:(NAD) oxidoreductase (rxn11938_c0), EC 1.2.99.5
   H2O + NAD + Formylmethanofuran => NADH + CO2 + Methanofuran  (cytosol)
   Genes: (bin27_SPAdes_re-assembly_contigs.fa_assembly.RAST.CDS.301_mRNA and bin27_SPAdes_re-assembly_contigs.fa_assembly.RAST.CDS.1296_mRNA and bin27_SPAdes_re-assembly_contigs.fa_assembly.RAST.CDS.1296 and bin27_SPAdes_re-assembly_contigs.fa_assembly.RAST.CDS.301) or (bin27_SPAdes_re-assembly_contigs.fa_assembly.RAST.CDS.1298 and bin27_SPAdes_re-assembly_contigs.fa_assembly.RAST.CDS.1298_mRNA) or (bin27_SPAdes_re-assembly_contigs.fa_assembly.RAST.CDS.1299 and bin27_SPAdes_re-assembly_contigs.fa_assembly.RAST.CDS.1299_mRNA)

66. 6-methyl-3-oxo-heptanoyl-ACP:NADP+ oxidoreductase (rxn05414_c0), EC 1.1.1.0
   NADPH + H+ + 6-methyl-3-oxo-heptanoyl-ACP <=> NADP + 6-methyl-3-hydroxy-heptanoyl-ACP  (cytosol)
   Genes: bin27_SPAdes_re-assembly_contigs.fa_assembly.RAST.CDS.1207 and bin27_SPAdes_re-assembly_contigs.fa_assembly.RAST.CDS.1207_mRNA

67. 1,4-alpha-glucan-branching enzyme (rxn05740_c0)
   Phosphate + Glycogen <=> Glucose-1-phosphate + glycogen(n-1)  (cytosol)
   Genes: bin27_SPAdes_re-assembly_contigs.fa_assembly.RAST.CDS.3001 and bin27_SPAdes_re-assembly_contigs.fa_assembly.RAST.CDS.1024 and bin27_SPAdes_re-assembly_contigs.fa_assembly.RAST.CDS.3001_mRNA and bin27_SPAdes_re-assembly_contigs.fa_assembly.RAST.CDS.1024_mRNA

68. Peptidoglycan subunit synthesis (rxn10199_c0)
   Undecaprenyl-diphospho-N-acetylmuramoyl--N-acetylglucosamine-L-ala-D-glu-meso-2-6-diaminopimeloyl-D-ala-D-ala + Peptidoglycan polymer (n-1 subunits) <=> Bactoprenyl diphosphate + Peptidoglycan polymer (n subunits)  (cytosol)
   Genes: bin27_SPAdes_re-assembly_contigs.fa_assembly.RAST.CDS.1097

69. 8-methyl-3-oxo-decanoyl-ACP:NADP+ oxidoreductase (rxn05368_c0), EC 1.1.1.0
   NADPH + H+ + 8-methyl-3-oxo-decanoyl-ACP <=> NADP + 8-methyl-3-hydroxy-decanoyl-ACP  (cytosol)
   Genes: bin27_SPAdes_re-assembly_contigs.fa_assembly.RAST.CDS.1207 and bin27_SPAdes_re-assembly_contigs.fa_assembly.RAST.CDS.1207_mRNA

70. 4-methyl-3-oxo-hexanoyl-ACP:NADP+ oxidoreductase (rxn05360_c0), EC 1.1.1.0
   NADPH + H+ + 4-methyl-3-oxo-hexanoyl-ACP <=> NADP + 4-methyl-3-hydroxy-hexanoyl-ACP  (cytosol)
   Genes: bin27_SPAdes_re-assembly_contigs.fa_assembly.RAST.CDS.1207 and bin27_SPAdes_re-assembly_contigs.fa_assembly.RAST.CDS.1207_mRNA

71. myristoyl-lipoteichoic acid synthesis (n=24), linked, N-acetylglucosamine substituted (rxn10308_c0), EC 2.7.8.-
   24 UDP-N-acetylglucosamine + Myristoyllipoteichoic acid (n=24), linked, unsubstituted <=> 24 UDP + Myristoyllipoteichoic acid (n=24), linked, N-acetyl-D-glucosamine  (cytosol)
   Genes: bin27_SPAdes_re-assembly_contigs.fa_assembly.RAST.CDS.75_mRNA and bin27_SPAdes_re-assembly_contigs.fa_assembly.RAST.CDS.75

72. 10-methyl-3-oxo-dodecanoyl-ACP:NADP+ oxidoreductase (rxn05372_c0), EC 1.1.1.0
   NADPH + H+ + 10-methyl-3-oxo-dodecanoyl-ACP <=> NADP + 10-methyl-3-hydroxy-dodecanoyl-ACP  (cytosol)
   Genes: bin27_SPAdes_re-assembly_contigs.fa_assembly.RAST.CDS.1207 and bin27_SPAdes_re-assembly_contigs.fa_assembly.RAST.CDS.1207_mRNA

73. 12-methyl-3-oxo-tridecanoyl-ACP:NADP+ oxidoreductase (rxn05426_c0), EC 1.1.1.0
   NADPH + H+ + 12-methyl-3-oxo-tridecanoyl-ACP <=> NADP + 12-methyl-3-hydroxy-tridecanoyl-ACP  (cytosol)
   Genes: bin27_SPAdes_re-assembly_contigs.fa_assembly.RAST.CDS.1207 and bin27_SPAdes_re-assembly_contigs.fa_assembly.RAST.CDS.1207_mRNA

74. isotetradecanoyl-lipoteichoic acid synthesis (n=24), linked, N-acetylglucosamine substituted (rxn10312_c0), EC 2.7.8.-
   24 UDP-N-acetylglucosamine + Isotetradecanoyllipoteichoic acid (n=24), linked, unsubstituted <=> 24 UDP + Isotetradecanoyllipoteichoic acid (n=24), linked, N-acetyl-D-glucosamine  (cytosol)
   Genes: bin27_SPAdes_re-assembly_contigs.fa_assembly.RAST.CDS.75_mRNA and bin27_SPAdes_re-assembly_contigs.fa_assembly.RAST.CDS.75

75. trans,trans,cis-geranylgeranyl-diphosphate:isopentenyl-diphosphategeranylgeranylcistransferase (rxn14061_c0), EC 2.5.1.31, 2.5.1.-
   Isopentenyldiphosphate + trans,trans,cis-Geranylgeranyl diphosphate => PPi + H+ + ditrans,dicis-Pentaprenyl diphosphate  (cytosol)
   Genes: bin27_SPAdes_re-assembly_contigs.fa_assembly.RAST.CDS.2060 and bin27_SPAdes_re-assembly_contigs.fa_assembly.RAST.CDS.2060_mRNA

76. ditrans,dicis-pentaprenyl-diphosphate:isopentenyl-diphosphatepentaprenylcistransferase (rxn14333_c0), EC 2.5.1.31, 2.5.1.-
   Isopentenyldiphosphate + ditrans,dicis-Pentaprenyl diphosphate => PPi + H+ + ditrans,tricis-Hexaprenyl diphosphate  (cytosol)
   Genes: bin27_SPAdes_re-assembly_contigs.fa_assembly.RAST.CDS.2060 and bin27_SPAdes_re-assembly_contigs.fa_assembly.RAST.CDS.2060_mRNA

77. ditrans,tricis-hexaprenyl-diphosphate:isopentenyl-diphosphatehexaprenylcistransferase (rxn14334_c0), EC 2.5.1.31, 2.5.1.-
   Isopentenyldiphosphate + ditrans,tricis-Hexaprenyl diphosphate => PPi + H+ + ditrans,tetracis-Heptaprenyl diphosphate  (cytosol)
   Genes: bin27_SPAdes_re-assembly_contigs.fa_assembly.RAST.CDS.2060 and bin27_SPAdes_re-assembly_contigs.fa_assembly.RAST.CDS.2060_mRNA

78. ditrans,tetracis-heptaprenyl-diphosphate:isopentenyl-diphosphateheptaprenylcistransferase (rxn14040_c0), EC 2.5.1.31, 2.5.1.-
   Isopentenyldiphosphate + ditrans,tetracis-Heptaprenyl diphosphate => PPi + H+ + ditrans,pentacis-Octaprenyl diphosphate  (cytosol)
   Genes: bin27_SPAdes_re-assembly_contigs.fa_assembly.RAST.CDS.2060 and bin27_SPAdes_re-assembly_contigs.fa_assembly.RAST.CDS.2060_mRNA

79. ditrans,pentacis-octaprenyl-diphosphate:isopentenyl-diphosphateoctaprenylcistransferase (rxn14011_c0), EC 2.5.1.31, 2.5.1.-
   Isopentenyldiphosphate + ditrans,pentacis-Octaprenyl diphosphate => PPi + H+ + ditrans,hexacis-Nonaprenyl diphosphate  (cytosol)
   Genes: bin27_SPAdes_re-assembly_contigs.fa_assembly.RAST.CDS.2060 and bin27_SPAdes_re-assembly_contigs.fa_assembly.RAST.CDS.2060_mRNA

80. ditrans,hexacis-nonaprenyl-diphosphate:isopentenyl-diphosphatenonaprenylcistransferase (rxn13957_c0), EC 2.5.1.31, 2.5.1.-
   Isopentenyldiphosphate + ditrans,hexacis-Nonaprenyl diphosphate => PPi + H+ + all trans Decaprenyl diphosphate  (cytosol)
   Genes: bin27_SPAdes_re-assembly_contigs.fa_assembly.RAST.CDS.2060 and bin27_SPAdes_re-assembly_contigs.fa_assembly.RAST.CDS.2060_mRNA

81. di-trans,poly-cis-decaprenyl-diphosphate:isopentenyl-diphosphate undecaprenylcistransferase (rxn05030_c0), EC 2.5.1.31, 2.5.1.-
   Isopentenyldiphosphate + all trans Decaprenyl diphosphate => PPi + H+ + Bactoprenyl diphosphate  (cytosol)
   Genes: bin27_SPAdes_re-assembly_contigs.fa_assembly.RAST.CDS.2060 and bin27_SPAdes_re-assembly_contigs.fa_assembly.RAST.CDS.2060_mRNA

82. RXN-9771 (rxn25829_c0)
   H2O + Iminoaspartate => NH3 + Oxaloacetate  (cytosol)
   Genes: bin27_SPAdes_re-assembly_contigs.fa_assembly.RAST.CDS.1635_mRNA and bin27_SPAdes_re-assembly_contigs.fa_assembly.RAST.CDS.1635

83. rxn04132 (rxn04132_c0)
   H2O + 5-Hydroxyisourate => CO2 + H+ + (R)-Allantoin  (cytosol)

84. rxn04133 (rxn04133_c0)
   H2O + 5-Hydroxyisourate => CO2 + H+ + Allantoin  (cytosol)

85. RXN-13329 (rxn23589_c0)
   NH3 + Glyoxalate => H2O + Iminoglycine  (cytosol)

86. mRNA synthesis (rxn05295_c0)
   0.400316 CTP + 0.645033 GTP + 0.432248 UTP + 0.524271 ATP => mRNA + 2.00187 PPi  (cytosol)

Genes: bin27_SPAdes_re-assembly_contigs.fa_assembly.RAST.CDS.611, bin27_SPAdes_re-assembly_contigs.fa_assembly.RAST.CDS.611_mRNA, bin27_SPAdes_re-assembly_contigs.fa_assembly.RAST.CDS.664, bin27_SPAdes_re-assembly_contigs.fa_assembly.RAST.CDS.664_mRNA, bin27_SPAdes_re-assembly_contigs.fa_assembly.RAST.CDS.2476_mRNA, bin27_SPAdes_re-assembly_contigs.fa_assembly.RAST.CDS.2476, bin27_SPAdes_re-assembly_contigs.fa_assembly.RAST.CDS.1241_mRNA, bin27_SPAdes_re-assembly_contigs.fa_assembly.RAST.CDS.1242, bin27_SPAdes_re-assembly_contigs.fa_assembly.RAST.CDS.1242_mRNA, bin27_SPAdes_re-assembly_contigs.fa_assembly.RAST.CDS.1241, bin27_SPAdes_re-assembly_contigs.fa_assembly.RAST.CDS.2202_mRNA, bin27_SPAdes_re-assembly_contigs.fa_assembly.RAST.CDS.2202, bin27_SPAdes_re-assembly_contigs.fa_assembly.RAST.CDS.1207, bin27_SPAdes_re-assembly_contigs.fa_assembly.RAST.CDS.1207_mRNA, bin27_SPAdes_re-assembly_contigs.fa_assembly.RAST.CDS.229, bin27_SPAdes_re-assembly_contigs.fa_assembly.RAST.CDS.229_mRNA, bin27_SPAdes_re-assembly_contigs.fa_assembly.RAST.CDS.75_mRNA, bin27_SPAdes_re-assembly_contigs.fa_assembly.RAST.CDS.75, bin27_SPAdes_re-assembly_contigs.fa_assembly.RAST.CDS.2060, bin27_SPAdes_re-assembly_contigs.fa_assembly.RAST.CDS.2060_mRNA, bin27_SPAdes_re-assembly_contigs.fa_assembly.RAST.CDS.665_mRNA, bin27_SPAdes_re-assembly_contigs.fa_assembly.RAST.CDS.665, bin27_SPAdes_re-assembly_contigs.fa_assembly.RAST.CDS.1342_mRNA, bin27_SPAdes_re-assembly_contigs.fa_assembly.RAST.CDS.1671_mRNA, bin27_SPAdes_re-assembly_contigs.fa_assembly.RAST.CDS.2857, bin27_SPAdes_re-assembly_contigs.fa_assembly.RAST.CDS.1691_mRNA, bin27_SPAdes_re-assembly_contigs.fa_assembly.RAST.CDS.1754, bin27_SPAdes_re-assembly_contigs.fa_assembly.RAST.CDS.1341_mRNA, bin27_SPAdes_re-assembly_contigs.fa_assembly.RAST.CDS.3176, bin27_SPAdes_re-assembly_contigs.fa_assembly.RAST.CDS.790_mRNA, bin27_SPAdes_re-assembly_contigs.fa_assembly.RAST.CDS.2936, bin27_SPAdes_re-assembly_contigs.fa_assembly.RAST.CDS.2540, bin27_SPAdes_re-assembly_contigs.fa_assembly.RAST.CDS.1754_mRNA, bin27_SPAdes_re-assembly_contigs.fa_assembly.RAST.CDS.3096, bin27_SPAdes_re-assembly_contigs.fa_assembly.RAST.CDS.2148, bin27_SPAdes_re-assembly_contigs.fa_assembly.RAST.CDS.1409_mRNA, bin27_SPAdes_re-assembly_contigs.fa_assembly.RAST.CDS.1409, bin27_SPAdes_re-assembly_contigs.fa_assembly.RAST.CDS.1630, bin27_SPAdes_re-assembly_contigs.fa_assembly.RAST.CDS.2540_mRNA, bin27_SPAdes_re-assembly_contigs.fa_assembly.RAST.CDS.3176_mRNA, bin27_SPAdes_re-assembly_contigs.fa_assembly.RAST.CDS.1630_mRNA, bin27_SPAdes_re-assembly_contigs.fa_assembly.RAST.CDS.1691, bin27_SPAdes_re-assembly_contigs.fa_assembly.RAST.CDS.1777_mRNA, bin27_SPAdes_re-assembly_contigs.fa_assembly.RAST.CDS.2936_mRNA, bin27_SPAdes_re-assembly_contigs.fa_assembly.RAST.CDS.1342, bin27_SPAdes_re-assembly_contigs.fa_assembly.RAST.CDS.1536_mRNA, bin27_SPAdes_re-assembly_contigs.fa_assembly.RAST.CDS.1777, bin27_SPAdes_re-assembly_contigs.fa_assembly.RAST.CDS.2416, bin27_SPAdes_re-assembly_contigs.fa_assembly.RAST.CDS.2543, bin27_SPAdes_re-assembly_contigs.fa_assembly.RAST.CDS.3095, bin27_SPAdes_re-assembly_contigs.fa_assembly.RAST.CDS.2857_mRNA, bin27_SPAdes_re-assembly_contigs.fa_assembly.RAST.CDS.1341, bin27_SPAdes_re-assembly_contigs.fa_assembly.RAST.CDS.1536, bin27_SPAdes_re-assembly_contigs.fa_assembly.RAST.CDS.1671, bin27_SPAdes_re-assembly_contigs.fa_assembly.RAST.CDS.790, bin27_SPAdes_re-assembly_contigs.fa_assembly.RAST.CDS.2170_mRNA, bin27_SPAdes_re-assembly_contigs.fa_assembly.RAST.CDS.2170, bin27_SPAdes_re-assembly_contigs.fa_assembly.RAST.CDS.2421_mRNA, bin27_SPAdes_re-assembly_contigs.fa_assembly.RAST.CDS.544, bin27_SPAdes_re-assembly_contigs.fa_assembly.RAST.CDS.982_mRNA, bin27_SPAdes_re-assembly_contigs.fa_assembly.RAST.CDS.544_mRNA, bin27_SPAdes_re-assembly_contigs.fa_assembly.RAST.CDS.2420, bin27_SPAdes_re-assembly_contigs.fa_assembly.RAST.CDS.2420_mRNA, bin27_SPAdes_re-assembly_contigs.fa_assembly.RAST.CDS.1257, bin27_SPAdes_re-assembly_contigs.fa_assembly.RAST.CDS.981, bin27_SPAdes_re-assembly_contigs.fa_assembly.RAST.CDS.981_mRNA, bin27_SPAdes_re-assembly_contigs.fa_assembly.RAST.CDS.1257_mRNA, bin27_SPAdes_re-assembly_contigs.fa_assembly.RAST.CDS.982, bin27_SPAdes_re-assembly_contigs.fa_assembly.RAST.CDS.2421, bin27_SPAdes_re-assembly_contigs.fa_assembly.RAST.CDS.3191_mRNA, bin27_SPAdes_re-assembly_contigs.fa_assembly.RAST.CDS.3191, bin27_SPAdes_re-assembly_contigs.fa_assembly.RAST.CDS.990, bin27_SPAdes_re-assembly_contigs.fa_assembly.RAST.CDS.473_mRNA, bin27_SPAdes_re-assembly_contigs.fa_assembly.RAST.CDS.989_mRNA, bin27_SPAdes_re-assembly_contigs.fa_assembly.RAST.CDS.472_mRNA, bin27_SPAdes_re-assembly_contigs.fa_assembly.RAST.CDS.725_mRNA, bin27_SPAdes_re-assembly_contigs.fa_assembly.RAST.CDS.990_mRNA, bin27_SPAdes_re-assembly_contigs.fa_assembly.RAST.CDS.473, bin27_SPAdes_re-assembly_contigs.fa_assembly.RAST.CDS.989, bin27_SPAdes_re-assembly_contigs.fa_assembly.RAST.CDS.472, bin27_SPAdes_re-assembly_contigs.fa_assembly.RAST.CDS.725, bin27_SPAdes_re-assembly_contigs.fa_assembly.RAST.CDS.301_mRNA, bin27_SPAdes_re-assembly_contigs.fa_assembly.RAST.CDS.1296_mRNA, bin27_SPAdes_re-assembly_contigs.fa_assembly.RAST.CDS.1296, bin27_SPAdes_re-assembly_contigs.fa_assembly.RAST.CDS.301, bin27_SPAdes_re-assembly_contigs.fa_assembly.RAST.CDS.1298, bin27_SPAdes_re-assembly_contigs.fa_assembly.RAST.CDS.1298_mRNA, bin27_SPAdes_re-assembly_contigs.fa_assembly.RAST.CDS.1299, bin27_SPAdes_re-assembly_contigs.fa_assembly.RAST.CDS.1299_mRNA, bin27_SPAdes_re-assembly_contigs.fa_assembly.RAST.CDS.3001, bin27_SPAdes_re-assembly_contigs.fa_assembly.RAST.CDS.1024, bin27_SPAdes_re-assembly_contigs.fa_assembly.RAST.CDS.3001_mRNA, bin27_SPAdes_re-assembly_contigs.fa_assembly.RAST.CDS.1024_mRNA, bin27_SPAdes_re-assembly_contigs.fa_assembly.RAST.CDS.1097, bin27_SPAdes_re-assembly_contigs.fa_assembly.RAST.CDS.1635_mRNA, bin27_SPAdes_re-assembly_contigs.fa_assembly.RAST.CDS.1635